One subsystem of AGORA2 Salmonella enterica subsp enterica serovar Anatum str 06 0532, a genome-scale metabolic model of Salmonella enterica subsp enterica serovar Anatum str 06 0532, version 2.01: 131 reactions and 11 genes.

1. 2-methylpropionyl-ACPmalonyl-[acyl-carrier-protein] C-acyltransferase (decarboxylating), EC 2.3.1.41
   2-methylpropionyl-ACP,isobutyryl-ACP + proton + Malonyl-[acyl-carrier protein] => 4-methyl-3-oxo-pentanoyl-ACP + acyl carrier protein + Carbon dioxide  (cytosol)
   Genes: L089_RS0118845 and L089_RS0118825

2. 4-methyl-3-oxo-pentanoyl-ACPNADP+ oxidoreductase, EC 1.1.1.100
   4-methyl-3-oxo-pentanoyl-ACP + proton + Nicotinamide adenine dinucleotide phosphate - reduced <=> 4-methyl-3-hydroxy-pentanoyl-ACP + Nicotinamide adenine dinucleotide phosphate  (cytosol)
   Genes: L089_RS0118835

3. 3-methylbutanoyl-ACPmalonyl-[acyl-carrier-protein] C-acyltransferase (decarboxylating), EC 2.3.1.41
   3-methylbutanoyl-ACP,isovaleryl-ACP + proton + Malonyl-[acyl-carrier protein] => 5-methyl-3-oxo-hexanoyl-ACP + acyl carrier protein + Carbon dioxide  (cytosol)
   Genes: L089_RS0118825 and L089_RS0118845

4. 5-methyl-3-oxo-hexanoyl-ACPNADP+ oxidoreductase, EC 1.1.1.100
   5-methyl-3-oxo-hexanoyl-ACP + proton + Nicotinamide adenine dinucleotide phosphate - reduced <=> 5-methyl-3-hydroxy-hexanoyl-ACP + Nicotinamide adenine dinucleotide phosphate  (cytosol)
   Genes: L089_RS0118835

5. 5-methyl-3-hydroxy-hexanoyl-ACP hydro-lyase, EC 4.2.1.59
   5-methyl-3-hydroxy-hexanoyl-ACP => 5-methyl-trans-hex-2-enoyl-ACP + Water  (cytosol)

6. 5-methyl-trans-hex-2-enoyl-ACPNAD+ oxidoreductase (A-specific), EC 1.3.1.9
   5-methyl-trans-hex-2-enoyl-ACP + proton + Nicotinamide adenine dinucleotide - reduced => 5-methyl-hexanoyl-ACP + Nicotinamide adenine dinucleotide  (cytosol)
   Genes: L089_RS0116845

7. 5-methyl-hexanoyl-ACPmalonyl-[acyl-carrier-protein] C-acyltransferase (decarboxylating), EC 2.3.1.41
   5-methyl-hexanoyl-ACP + proton + Malonyl-[acyl-carrier protein] => 7-methyl-3-oxo-octanoyl-ACP + acyl carrier protein + Carbon dioxide  (cytosol)
   Genes: L089_RS0118845 and L089_RS0118825

8. 7-methyl-3-oxo-octanoyl-ACPNADP+ oxidoreductase, EC 1.1.1.100
   7-methyl-3-oxo-octanoyl-ACP + proton + Nicotinamide adenine dinucleotide phosphate - reduced <=> 7-methyl-3-hydroxy-octanoyl-ACP + Nicotinamide adenine dinucleotide phosphate  (cytosol)
   Genes: L089_RS0118835

9. 7-methyl-3-hydroxy-octanoyl-ACP hydro-lyase, EC 4.2.1.59
   7-methyl-3-hydroxy-octanoyl-ACP => 7-methyl-trans-oct-2-enoyl-ACP + Water  (cytosol)

10. 7-methyl-trans-oct-2-enoyl-ACPNAD+ oxidoreductase (A-specific), EC 1.3.1.9
   7-methyl-trans-oct-2-enoyl-ACP + proton + Nicotinamide adenine dinucleotide - reduced => 7-methyl-octanoyl-ACP + Nicotinamide adenine dinucleotide  (cytosol)
   Genes: L089_RS0116845

11. 7-methyl-octanoyl-ACPmalonyl-[acyl-carrier-protein] C-acyltransferase (decarboxylating), EC 2.3.1.41
   7-methyl-octanoyl-ACP + proton + Malonyl-[acyl-carrier protein] => 9-methyl-3-oxo-decanoyl-ACP + acyl carrier protein + Carbon dioxide  (cytosol)
   Genes: L089_RS0118825 and L089_RS0118845

12. 9-methyl-3-oxo-decanoyl-ACPNADP+ oxidoreductase, EC 1.1.1.100
   9-methyl-3-oxo-decanoyl-ACP + proton + Nicotinamide adenine dinucleotide phosphate - reduced <=> 9-methyl-3-hydroxy-decanoyl-ACP + Nicotinamide adenine dinucleotide phosphate  (cytosol)
   Genes: L089_RS0118835

13. 9-methyl-3-hydroxy-decanoyl-ACP hydro-lyase, EC 4.2.1.59
   9-methyl-3-hydroxy-decanoyl-ACP => 9-methyl-trans-dec-2-enoyl-ACP + Water  (cytosol)

14. 9-methyl-trans-dec-2-enoyl-ACPNAD+ oxidoreductase (A-specific), EC 1.3.1.9
   9-methyl-trans-dec-2-enoyl-ACP + proton + Nicotinamide adenine dinucleotide - reduced => 9-methyl-decanoyl-ACP + Nicotinamide adenine dinucleotide  (cytosol)
   Genes: L089_RS0116845

15. 9-methyl-decanoyl-ACPmalonyl-[acyl-carrier-protein] C-acyltransferase (decarboxylating), EC 2.3.1.41
   9-methyl-decanoyl-ACP + proton + Malonyl-[acyl-carrier protein] => 11-methyl-3-oxo-dodecanoyl-ACP + acyl carrier protein + Carbon dioxide  (cytosol)
   Genes: L089_RS0118845 and L089_RS0118825

16. 11-methyl-3-oxo-dodecanoyl-ACPNADP+ oxidoreductase, EC 1.1.1.100
   11-methyl-3-oxo-dodecanoyl-ACP + proton + Nicotinamide adenine dinucleotide phosphate - reduced <=> 11-methyl-3-hydroxy-dodecanoyl-ACP + Nicotinamide adenine dinucleotide phosphate  (cytosol)
   Genes: L089_RS0118835

17. 11-methyl-3-hydroxy-dodecanoyl-ACP hydro-lyase, EC 4.2.1.59
   11-methyl-3-hydroxy-dodecanoyl-ACP => 11-methyl-trans-dodec-2-enoyl-ACP + Water  (cytosol)

18. 11-methyl-trans-dodec-2-enoyl-ACPNAD+ oxidoreductase (A-specific), EC 1.3.1.9
   11-methyl-trans-dodec-2-enoyl-ACP + proton + Nicotinamide adenine dinucleotide - reduced => 11-methyl-dodecanoyl-ACP + Nicotinamide adenine dinucleotide  (cytosol)
   Genes: L089_RS0116845

19. 11-methyl-dodecanoyl-ACPmalonyl-[acyl-carrier-protein] C-acyltransferase (decarboxylating), EC 2.3.1.41
   11-methyl-dodecanoyl-ACP + proton + Malonyl-[acyl-carrier protein] => 13-methyl-3-oxo-tetra-decanoyl-ACP + acyl carrier protein + Carbon dioxide  (cytosol)
   Genes: L089_RS0118845 and L089_RS0118825

20. 13-methyl-3-oxo-tetra-decanoyl-ACPNADP+ oxidoreductase, EC 1.1.1.100
   13-methyl-3-oxo-tetra-decanoyl-ACP + proton + Nicotinamide adenine dinucleotide phosphate - reduced <=> 13-methyl-3-hydroxy-tetra-decanoyl-ACP + Nicotinamide adenine dinucleotide phosphate  (cytosol)
   Genes: L089_RS0118835

21. 13-methyl-3-hydroxy-tetra-decanoyl-ACP hydro-lyase, EC 4.2.1.59
   13-methyl-3-hydroxy-tetra-decanoyl-ACP => 13-methyl-trans-tetra-dec-2-enoyl-ACP + Water  (cytosol)

22. 13-methyl-trans-tetra-dec-2-enoyl-ACPNAD+ oxidoreductase (A-specific), EC 1.3.1.9
   13-methyl-trans-tetra-dec-2-enoyl-ACP + proton + Nicotinamide adenine dinucleotide - reduced => 13-methyl-tetra-decanoyl-ACP + Nicotinamide adenine dinucleotide  (cytosol)
   Genes: L089_RS0116845

23. 13-methyl-tetra-decanoyl-ACPmalonyl-[acyl-carrier-protein] C-acyltransferase (decarboxylating), EC 2.3.1.41
   13-methyl-tetra-decanoyl-ACP + proton + Malonyl-[acyl-carrier protein] => 15-methyl-3-oxo-hexa-decanoyl-ACP + acyl carrier protein + Carbon dioxide  (cytosol)
   Genes: L089_RS0118825 and L089_RS0118845

24. 15-methyl-3-oxo-hexa-decanoyl-ACPNADP+ oxidoreductase, EC 1.1.1.100
   15-methyl-3-oxo-hexa-decanoyl-ACP + proton + Nicotinamide adenine dinucleotide phosphate - reduced <=> 15-methyl-3-hydroxy-hexa-decanoyl-ACP + Nicotinamide adenine dinucleotide phosphate  (cytosol)
   Genes: L089_RS0118835

25. 15-methyl-3-hydroxy-hexa-decanoyl-ACP hydro-lyase, EC 4.2.1.59
   15-methyl-3-hydroxy-hexa-decanoyl-ACP => 15-methyl-trans-hexa-dec-2-enoyl-ACP + Water  (cytosol)

26. 15-methyl-trans-hexa-dec-2-enoyl-ACPNAD+ oxidoreductase (A-specific), EC 1.3.1.9
   15-methyl-trans-hexa-dec-2-enoyl-ACP + proton + Nicotinamide adenine dinucleotide - reduced => 15-methyl-hexa-decanoyl-ACP + Nicotinamide adenine dinucleotide  (cytosol)
   Genes: L089_RS0116845

27. 4-methyl-3-oxo-hexanoyl-ACPmalonyl-[acyl-carrier-protein] C-acyltransferase (decarboxylating), EC 2.3.1.41
   2-methylbutanoyl-ACP,2-methylbutyryl-ACP + proton + Malonyl-[acyl-carrier protein] => 4-methyl-3-oxo-hexanoyl-ACP + acyl carrier protein + Carbon dioxide  (cytosol)
   Genes: L089_RS0118825 and L089_RS0118845

28. 4-methyl-3-oxo-hexanoyl-ACPNADP+ oxidoreductase, EC 1.1.1.100
   4-methyl-3-oxo-hexanoyl-ACP + proton + Nicotinamide adenine dinucleotide phosphate - reduced <=> 4-methyl-3-hydroxy-hexanoyl-ACP + Nicotinamide adenine dinucleotide phosphate  (cytosol)
   Genes: L089_RS0118835

29. 4-methyl-3-hydroxy-hexanoyl-ACP hydro-lyase, EC 4.2.1.59
   4-methyl-3-hydroxy-hexanoyl-ACP => 4-methyl-trans-hex-2-enoyl-ACP + Water  (cytosol)

30. 4-methyl-trans-hex-2-enoyl-ACPNAD+ oxidoreductase (A-specific), EC 1.3.1.9
   4-methyl-trans-hex-2-enoyl-ACP + proton + Nicotinamide adenine dinucleotide - reduced => 4-methyl-hexanoyl-ACP + Nicotinamide adenine dinucleotide  (cytosol)
   Genes: L089_RS0116845

31. 4-methyl-hexanoyl-ACPmalonyl-[acyl-carrier-protein] C-acyltransferase (decarboxylating), EC 2.3.1.41
   4-methyl-hexanoyl-ACP + proton + Malonyl-[acyl-carrier protein] => 6-methyl-3-oxo-octanoyl-ACP + acyl carrier protein + Carbon dioxide  (cytosol)
   Genes: L089_RS0118845 and L089_RS0118825

32. 6-methyl-3-oxo-octanoyl-ACPNADP+ oxidoreductase, EC 1.1.1.100
   6-methyl-3-oxo-octanoyl-ACP + proton + Nicotinamide adenine dinucleotide phosphate - reduced <=> 6-methyl-3-hydroxy-octanoyl-ACP + Nicotinamide adenine dinucleotide phosphate  (cytosol)
   Genes: L089_RS0118835

33. 6-methyl-3-hydroxy-octanoyl-ACP hydro-lyase, EC 4.2.1.59
   6-methyl-3-hydroxy-octanoyl-ACP => 6-methyl-trans-oct-2-enoyl-ACP + Water  (cytosol)

34. 6-methyl-trans-oct-2-enoyl-ACPNAD+ oxidoreductase (A-specific), EC 1.3.1.9
   6-methyl-trans-oct-2-enoyl-ACP + proton + Nicotinamide adenine dinucleotide - reduced => 6-methyl-octanoyl-ACP + Nicotinamide adenine dinucleotide  (cytosol)
   Genes: L089_RS0116845

35. 6-methyl-octanoyl-ACPmalonyl-[acyl-carrier-protein] C-acyltransferase (decarboxylating), EC 2.3.1.41
   6-methyl-octanoyl-ACP + proton + Malonyl-[acyl-carrier protein] => 8-methyl-3-oxo-decanoyl-ACP + acyl carrier protein + Carbon dioxide  (cytosol)
   Genes: L089_RS0118825 and L089_RS0118845

36. 8-methyl-3-oxo-decanoyl-ACPNADP+ oxidoreductase, EC 1.1.1.100
   8-methyl-3-oxo-decanoyl-ACP + proton + Nicotinamide adenine dinucleotide phosphate - reduced <=> 8-methyl-3-hydroxy-decanoyl-ACP + Nicotinamide adenine dinucleotide phosphate  (cytosol)
   Genes: L089_RS0118835

37. 8-methyl-3-hydroxy-decanoyl-ACP hydro-lyase, EC 4.2.1.59
   8-methyl-3-hydroxy-decanoyl-ACP => 8-methyl-trans-dec-2-enoyl-ACP + Water  (cytosol)

38. 8-methyl-trans-dec-2-enoyl-ACPNAD+ oxidoreductase (A-specific), EC 1.3.1.9
   8-methyl-trans-dec-2-enoyl-ACP + proton + Nicotinamide adenine dinucleotide - reduced => 8-methyl-decanoyl-ACP + Nicotinamide adenine dinucleotide  (cytosol)
   Genes: L089_RS0116845

39. 8-methyl-decanoyl-ACPmalonyl-[acyl-carrier-protein] C-acyltransferase (decarboxylating), EC 2.3.1.41
   8-methyl-decanoyl-ACP + proton + Malonyl-[acyl-carrier protein] => 10-methyl-3-oxo-dodecanoyl-ACP + acyl carrier protein + Carbon dioxide  (cytosol)
   Genes: L089_RS0118825 and L089_RS0118845

40. 10-methyl-3-oxo-dodecanoyl-ACPNADP+ oxidoreductase, EC 1.1.1.100
   10-methyl-3-oxo-dodecanoyl-ACP + proton + Nicotinamide adenine dinucleotide phosphate - reduced <=> 10-methyl-3-hydroxy-dodecanoyl-ACP + Nicotinamide adenine dinucleotide phosphate  (cytosol)
   Genes: L089_RS0118835

41. 10-methyl-3-hydroxy-dodecanoyl-ACP hydro-lyase, EC 4.2.1.59
   10-methyl-3-hydroxy-dodecanoyl-ACP => 10-methyl-trans-dodec-2-enoyl-ACP + Water  (cytosol)

42. 10-methyl-trans-dodec-2-enoyl-ACPNAD+ oxidoreductase (A-specific), EC 1.3.1.9
   10-methyl-trans-dodec-2-enoyl-ACP + proton + Nicotinamide adenine dinucleotide - reduced => 10-methyl-dodecanoyl-ACP + Nicotinamide adenine dinucleotide  (cytosol)
   Genes: L089_RS0116845

43. 10-methyl-dodecanoyl-ACPmalonyl-[acyl-carrier-protein] C-acyltransferase (decarboxylating), EC 2.3.1.41
   10-methyl-dodecanoyl-ACP + proton + Malonyl-[acyl-carrier protein] => 12-methyl-3-oxo-tetra-decanoyl-ACP + acyl carrier protein + Carbon dioxide  (cytosol)
   Genes: L089_RS0118825 and L089_RS0118845

44. 12-methyl-3-oxo-tetra-decanoyl-ACPNADP+ oxidoreductase, EC 1.1.1.100
   12-methyl-3-oxo-tetra-decanoyl-ACP + proton + Nicotinamide adenine dinucleotide phosphate - reduced <=> 12-methyl-3-hydroxy-tetra-decanoyl-ACP + Nicotinamide adenine dinucleotide phosphate  (cytosol)
   Genes: L089_RS0118835

45. 12-methyl-3-hydroxy-tetra-decanoyl-ACP hydro-lyase, EC 4.2.1.59
   12-methyl-3-hydroxy-tetra-decanoyl-ACP => 12-methyl-trans-tetra-dec-2-enoyl-ACP + Water  (cytosol)

46. 12-methyl-trans-tetra-dec-2-enoyl-ACPNAD+ oxidoreductase (A-specific), EC 1.3.1.9
   12-methyl-trans-tetra-dec-2-enoyl-ACP + proton + Nicotinamide adenine dinucleotide - reduced => 12-methyl-tetra-decanoyl-ACP + Nicotinamide adenine dinucleotide  (cytosol)
   Genes: L089_RS0116845

47. 12-methyl-tetra-decanoyl-ACPmalonyl-[acyl-carrier-protein] C-acyltransferase (decarboxylating), EC 2.3.1.41
   12-methyl-tetra-decanoyl-ACP + proton + Malonyl-[acyl-carrier protein] => 14-methyl-3-oxo-hexa-decanoyl-ACP + acyl carrier protein + Carbon dioxide  (cytosol)
   Genes: L089_RS0118845 and L089_RS0118825

48. 14-methyl-3-oxo-hexa-decanoyl-ACPNADP+ oxidoreductase, EC 1.1.1.100
   14-methyl-3-oxo-hexa-decanoyl-ACP + proton + Nicotinamide adenine dinucleotide phosphate - reduced <=> 14-methyl-3-hydroxy-hexa-decanoyl-ACP + Nicotinamide adenine dinucleotide phosphate  (cytosol)
   Genes: L089_RS0118835

49. 14-methyl-3-hydroxy-hexa-decanoyl-ACP hydro-lyase, EC 4.2.1.59
   14-methyl-3-hydroxy-hexa-decanoyl-ACP => 14-methyl-trans-hexa-dec-2-enoyl-ACP + Water  (cytosol)

50. 14-methyl-trans-hexa-dec-2-enoyl-ACPNAD+ oxidoreductase (A-specific), EC 1.3.1.9
   14-methyl-trans-hexa-dec-2-enoyl-ACP + proton + Nicotinamide adenine dinucleotide - reduced => 14-methyl-hexa-decanoyl-ACP + Nicotinamide adenine dinucleotide  (cytosol)
   Genes: L089_RS0116845

51. 10-methyl-trans-undec-2-enoyl-ACPNAD+ oxidoreductase (A-specific), EC 1.3.1.9
   10-methyl-trans-undec-2-enoyl-ACP + proton + Nicotinamide adenine dinucleotide - reduced => 10-methyl-undecanoyl-ACP + Nicotinamide adenine dinucleotide  (cytosol)
   Genes: L089_RS0116845

52. 10-methyl-undecanoyl-ACPmalonyl-[acyl-carrier-protein] C-acyltransferase (decarboxylating), EC 2.3.1.41
   10-methyl-undecanoyl-ACP + proton + Malonyl-[acyl-carrier protein] => 12-methyl-3-oxo-tridecanoyl-ACP + acyl carrier protein + Carbon dioxide  (cytosol)
   Genes: L089_RS0118845 and L089_RS0118825

53. 12-methyl-3-oxo-tridecanoyl-ACPNADP+ oxidoreductase, EC 1.1.1.100
   12-methyl-3-oxo-tridecanoyl-ACP + proton + Nicotinamide adenine dinucleotide phosphate - reduced <=> 12-methyl-3-hydroxy-tridecanoyl-ACP + Nicotinamide adenine dinucleotide phosphate  (cytosol)
   Genes: L089_RS0118835

54. 12-methyl-trans-tridec-2-enoyl-ACPNAD+ oxidoreductase (A-specific), EC 1.3.1.9
   12-methyl-trans-tridec-2-enoyl-ACP + proton + Nicotinamide adenine dinucleotide - reduced => 12-methyl-tridecanoyl-ACP + Nicotinamide adenine dinucleotide  (cytosol)
   Genes: L089_RS0116845

55. 12-methyl-tridecanoyl-ACPmalonyl-[acyl-carrier-protein] C-acyltransferase (decarboxylating), EC 2.3.1.41
   12-methyl-tridecanoyl-ACP + proton + Malonyl-[acyl-carrier protein] => 14-methyl-3-oxo-pentadecanoyl-ACP + acyl carrier protein + Carbon dioxide  (cytosol)
   Genes: L089_RS0118845 and L089_RS0118825

56. 14-methyl-3-oxo-pentadecanoyl-ACPNADP+ oxidoreductase, EC 1.1.1.100
   14-methyl-3-oxo-pentadecanoyl-ACP + proton + Nicotinamide adenine dinucleotide phosphate - reduced <=> 14-methyl-3-hydroxy-pentadecanoyl-ACP + Nicotinamide adenine dinucleotide phosphate  (cytosol)
   Genes: L089_RS0118835

57. 14-methyl-trans-pentadec-2-enoyl-ACPNAD+ oxidoreductase (A-specific), EC 1.3.1.9
   14-methyl-trans-pentadec-2-enoyl-ACP + proton + Nicotinamide adenine dinucleotide - reduced => 14-methyl-pentadecanoyl-ACP + Nicotinamide adenine dinucleotide  (cytosol)
   Genes: L089_RS0116845

58. 4-methyl-trans-pent-2-enoyl-ACPNAD+ oxidoreductase (A-specific), EC 1.3.1.9
   4-methyl-trans-pent-2-enoyl-ACP + proton + Nicotinamide adenine dinucleotide - reduced => 4-methyl-pentanoyl-ACP + Nicotinamide adenine dinucleotide  (cytosol)
   Genes: L089_RS0116845

59. 4-methyl-pentanoyl-ACPmalonyl-[acyl-carrier-protein] C-acyltransferase (decarboxylating), EC 2.3.1.41
   4-methyl-pentanoyl-ACP + proton + Malonyl-[acyl-carrier protein] => 6-methyl-3-oxo-heptanoyl-ACP + acyl carrier protein + Carbon dioxide  (cytosol)
   Genes: L089_RS0118845 and L089_RS0118825

60. 6-methyl-3-oxo-heptanoyl-ACPNADP+ oxidoreductase, EC 1.1.1.100
   6-methyl-3-oxo-heptanoyl-ACP + proton + Nicotinamide adenine dinucleotide phosphate - reduced <=> 6-methyl-3-hydroxy-heptanoyl-ACP + Nicotinamide adenine dinucleotide phosphate  (cytosol)
   Genes: L089_RS0118835

61. 6-methyl-trans-hept-2-enoyl-ACPNAD+ oxidoreductase (A-specific), EC 1.3.1.9
   6-methyl-trans-hept-2-enoyl-ACP + proton + Nicotinamide adenine dinucleotide - reduced => 6-methyl-heptanoyl-ACP + Nicotinamide adenine dinucleotide  (cytosol)
   Genes: L089_RS0116845

62. 6-methyl-heptanoyl-ACPmalonyl-[acyl-carrier-protein] C-acyltransferase (decarboxylating), EC 2.3.1.41
   6-methyl-heptanoyl-ACP + proton + Malonyl-[acyl-carrier protein] => 8-methyl-3-oxo-nonanoyl-ACP + acyl carrier protein + Carbon dioxide  (cytosol)
   Genes: L089_RS0118825 and L089_RS0118845

63. 8-methyl-3-oxo-nonanoyl-ACPNADP+ oxidoreductase, EC 1.1.1.100
   8-methyl-3-oxo-nonanoyl-ACP + proton + Nicotinamide adenine dinucleotide phosphate - reduced <=> 8-methyl-3-hydroxy-nonanoyl-ACP + Nicotinamide adenine dinucleotide phosphate  (cytosol)
   Genes: L089_RS0118835

64. 8-methyl-trans-non-2-enoyl-ACPNAD+ oxidoreductase (A-specific), EC 1.3.1.9
   8-methyl-trans-non-2-enoyl-ACP + proton + Nicotinamide adenine dinucleotide - reduced => 8-methyl-nonanoyl-ACP + Nicotinamide adenine dinucleotide  (cytosol)
   Genes: L089_RS0116845

65. 8-methyl-nonanoyl-ACPmalonyl-[acyl-carrier-protein] C-acyltransferase (decarboxylating), EC 2.3.1.41
   8-methyl-nonanoyl-ACP + proton + Malonyl-[acyl-carrier protein] => 10-methyl-3-oxo-undecanoyl-ACP + acyl carrier protein + Carbon dioxide  (cytosol)
   Genes: L089_RS0118845 and L089_RS0118825

66. 10-methyl-3-oxo-undecanoyl-ACPNADP+ oxidoreductase, EC 1.1.1.100
   10-methyl-3-oxo-undecanoyl-ACP + proton + Nicotinamide adenine dinucleotide phosphate - reduced <=> 10-methyl-3-hydroxy-undecanoyl-ACP + Nicotinamide adenine dinucleotide phosphate  (cytosol)
   Genes: L089_RS0118835

67. 3-hydroxyacyl-CoA dehydratase (3-hydroxyisobutyryl-CoA), EC 4.2.1.17
   2-Methylprop-2-enoyl-CoA + Water => (S)-3-Hydroxyisobutyryl-CoA  (cytosol)
   Genes: L089_RS0106725 or L089_RS0101395

68. 2-Methylprop-2-enoyl-CoA (2-Methylbut-2-enoyl-CoA), EC 4.2.1.17
   2-methylcrotonoyl-CoA(4-) + Water <=> (2S,3S)-3-hydroxy-2-methylbutanoyl-CoA(4-)  (cytosol)
   Genes: L089_RS0106725 or L089_RS0101395

69. 3-hydroxyacyl-CoA dehydrogenase (2-Methylacetoacetyl-CoA), EC 1.1.1.35
   (2S,3S)-3-hydroxy-2-methylbutanoyl-CoA(4-) + Nicotinamide adenine dinucleotide <=> 2-methylacetoacetyl-CoA(4-) + proton + Nicotinamide adenine dinucleotide - reduced  (cytosol)
   Genes: (unknown gene and (L089_RS0101395 or L089_RS0106725)) or (L089_RS0101395 or L089_RS0106725)

70. Fatty-Acid- Coenzyme A Ligase (Tetradecanoate), EC 6.2.1.3
   ATP + Coenzyme A + tetradecanoate (n-C14:0) => AMP + Diphosphate + Tetradecanoyl-CoA (n-C14:0CoA)  (cytosol)
   Genes: L089_RS0116225 or WP_000758418.1

71. C160 Fatty Acid Activation, EC 6.2.1.3
   ATP + Coenzyme A + Hexadecanoate (n-C16:0) => AMP + Palmitoyl-CoA (n-C16:0CoA) + Diphosphate  (cytosol)
   Genes: L089_RS0116225 or WP_000758418.1

72. Fatty-Acid- Coenzyme A Ligase (Hexadecenoate)
   ATP + Coenzyme A + Hexadecenoate (n-C16:1) <=> AMP + Hexadecenoyl-CoA (n-C16:1CoA) + Diphosphate  (cytosol)
   Genes: L089_RS0116225 or WP_000758418.1

73. C180 Fatty Acid Activation, EC 6.2.1.3
   ATP + Coenzyme A + octadecanoate (n-C18:0) => AMP + Diphosphate + Stearoyl-CoA (n-C18:0CoA)  (cytosol)
   Genes: WP_000758418.1 or L089_RS0116225

74. C181 Fatty Acid Activation, EC 6.2.1.3
   ATP + Coenzyme A + octadecenoate (n-C18:1) => AMP + Octadecenoyl-CoA (n-C18:1CoA) + Diphosphate  (cytosol)
   Genes: WP_000758418.1 or L089_RS0116225

75. fatty-acid--CoA ligase (ANTEISO15), EC 6.2.1.3
   ATP + Coenzyme A + Fatty acid (Anteiso-C15:0) <=> fa4coa,Anteiso-C15:0 CoA Anteisopentadecanoyl-CoA + AMP + Diphosphate  (cytosol)
   Genes: WP_000758418.1 or L089_RS0116225

76. fatty-acid--CoA ligase (ANTEISO17), EC 6.2.1.3
   ATP + Coenzyme A + Fatty acid (Anteiso-C17:0) <=> fa12coa,Anteiso-C17:0 CoA Anteisoheptadecanoyl-CoA + AMP + Diphosphate  (cytosol)
   Genes: L089_RS0116225 or WP_000758418.1

77. fatty-acid--CoA ligase (ISO14), EC 6.2.1.3
   ATP + Coenzyme A + Fatty acid (Iso-C14:0) <=> AMP + fa1coa,Iso-C14:0 CoA Isotetradecanoyl-CoA + Diphosphate  (cytosol)
   Genes: WP_000758418.1 or L089_RS0116225

78. fatty-acid--CoA ligase (ISO15), EC 6.2.1.3
   ATP + Coenzyme A + Fatty acid (Iso-C15:0) <=> AMP + fa3coa,Iso-C15:0 CoA Isopentadecanoyl-CoA + Diphosphate  (cytosol)
   Genes: L089_RS0116225 or WP_000758418.1

79. fatty-acid--CoA ligase (ISO16), EC 6.2.1.3
   ATP + Coenzyme A + Fatty acid (iso-C16:0) <=> AMP + fa6coa,Iso-C16:0 CoA Isohexadecanoyl-CoA + Diphosphate  (cytosol)
   Genes: WP_000758418.1 or L089_RS0116225

80. fatty-acid--CoA ligase (ISO17), EC 6.2.1.3
   ATP + Coenzyme A + Fatty acid (Iso-C17:0) <=> AMP + fa11coa, Iso-C17:0 CoA Isoheptadecanoyl-CoA + Diphosphate  (cytosol)
   Genes: WP_000758418.1 or L089_RS0116225

81. 3-hydroxyacyl-CoA dehydrogenase (acetoacetyl-CoA), EC 1.1.1.35
   Acetoacetyl-CoA + proton + Nicotinamide adenine dinucleotide - reduced <=> (S)-3-hydroxybutanoyl-CoA(4-) + Nicotinamide adenine dinucleotide  (cytosol)
   Genes: (unknown gene and (L089_RS0101395 or L089_RS0106725)) or (L089_RS0101395 or L089_RS0106725)

82. 3-hydroxyacyl-CoA dehydratase (3-hydroxybutanoyl-CoA), EC 4.2.1.17
   (S)-3-hydroxybutanoyl-CoA(4-) <=> crotonoyl-CoA(4-) + Water  (cytosol)
   Genes: L089_RS0101395 or L089_RS0106725

83. 3-hydroxyacyl-CoA dehydrogenase (3-oxohexanoyl-CoA), EC 1.1.1.35
   3-Oxohexanoyl-CoA + proton + Nicotinamide adenine dinucleotide - reduced <=> (S)-3-Hydroxyhexanoyl-CoA + Nicotinamide adenine dinucleotide  (cytosol)
   Genes: ((L089_RS0101395 or L089_RS0106725) and unknown gene) or (L089_RS0101395 or L089_RS0106725)

84. 3-hydroxyacyl-CoA dehydrogenase (3-oxooctanoyl-CoA), EC 1.1.1.35
   3-Oxooctanoyl-CoA + proton + Nicotinamide adenine dinucleotide - reduced <=> (S)-3-Hydroxyoctanoyl-CoA + Nicotinamide adenine dinucleotide  (cytosol)
   Genes: (unknown gene and (L089_RS0106725 or L089_RS0101395)) or (L089_RS0101395 or L089_RS0106725)

85. 3-hydroxyacyl-CoA dehydratase (3-hydroxyoctanoyl-CoA), EC 4.2.1.17
   (S)-3-Hydroxyoctanoyl-CoA <=> Water + trans-Oct-2-enoyl-CoA  (cytosol)
   Genes: L089_RS0101395 or L089_RS0106725

86. 3-hydroxyacyl-CoA dehydrogenase (3-oxodecanoyl-CoA), EC 1.1.1.35
   3-Oxodecanoyl-CoA + proton + Nicotinamide adenine dinucleotide - reduced <=> (S)-3-Hydroxydecanoyl-CoA + Nicotinamide adenine dinucleotide  (cytosol)
   Genes: ((L089_RS0101395 or L089_RS0106725) and unknown gene) or (L089_RS0106725 or L089_RS0101395)

87. 3-hydroxyacyl-CoA dehydratase (3-hydroxydecanoyl-CoA), EC 4.2.1.17
   (S)-3-Hydroxydecanoyl-CoA <=> trans-Dec-2-enoyl-CoA + Water  (cytosol)
   Genes: L089_RS0106725 or L089_RS0101395

88. 3-hydroxyacyl-CoA dehydrogenase (3-oxododecanoyl-CoA), EC 1.1.1.35
   3-Oxododecanoyl-CoA + proton + Nicotinamide adenine dinucleotide - reduced <=> (S)-3-Hydroxydodecanoyl-CoA + Nicotinamide adenine dinucleotide  (cytosol)
   Genes: ((L089_RS0101395 or L089_RS0106725) and unknown gene) or (L089_RS0106725 or L089_RS0101395)

89. 3-hydroxyacyl-CoA dehydratase (3-hydroxydodecanoyl-CoA), EC 4.2.1.17
   (S)-3-Hydroxydodecanoyl-CoA <=> trans-Dodec-2-enoyl-CoA + Water  (cytosol)
   Genes: L089_RS0106725 or L089_RS0101395

90. 3-hydroxyacyl-CoA dehydrogenase (3-oxotetradecanoyl-CoA), EC 1.1.1.35
   3-Oxotetradecanoyl-CoA + proton + Nicotinamide adenine dinucleotide - reduced <=> (S)-3-Hydroxytetradecanoyl-CoA + Nicotinamide adenine dinucleotide  (cytosol)
   Genes: (unknown gene and (L089_RS0106725 or L089_RS0101395)) or (L089_RS0101395 or L089_RS0106725)

91. 3-hydroxyacyl-CoA dehydratase (3-hydroxytetradecanoyl-CoA), EC 4.2.1.17
   (S)-3-Hydroxytetradecanoyl-CoA <=> Water + trans-Tetradec-2-enoyl-CoA  (cytosol)
   Genes: L089_RS0101395 or L089_RS0106725

92. 3-hydroxyacyl-CoA dehydrogenase (3-oxohexadecanoyl-CoA), EC 1.1.1.35
   3-oxopalmitoyl-CoA(4-) + proton + Nicotinamide adenine dinucleotide - reduced <=> (S)-3-Hydroxyhexadecanoyl-CoA + Nicotinamide adenine dinucleotide  (cytosol)
   Genes: (unknown gene and (L089_RS0101395 or L089_RS0106725)) or (L089_RS0106725 or L089_RS0101395)

93. 3-hydroxyacyl-CoA dehydratase (3-hydroxyhexadecanoyl-CoA), EC 4.2.1.17
   (S)-3-Hydroxyhexadecanoyl-CoA <=> Water + trans-Hexadec-2-enoyl-CoA  (cytosol)
   Genes: L089_RS0106725 or L089_RS0101395

94. 3-hydroxyadipyl-CoA dehydrogenase (NADH), EC 1.1.1.35
   (3S)-3-Hydroxyadipyl-CoA + Nicotinamide adenine dinucleotide => proton + Nicotinamide adenine dinucleotide - reduced + 3-Oxoadipyl-CoA  (cytosol)
   Genes: ((L089_RS0101395 or L089_RS0106725) and unknown gene) or (L089_RS0101395 or L089_RS0106725)

95. beta-ketoacyl-ACP synthase, EC 2.3.1.41
   Acetyl-ACP + proton + Malonyl-[acyl-carrier protein] => acyl carrier protein + Acetoacetyl-ACP + Carbon dioxide  (cytosol)
   Genes: (L089_RS0118825 and L089_RS0118845) or L089_RS0106775

96. 3-oxoacyl-[acyl-carrier-protein] reductase (n-C4:0), EC 1.1.1.100
   Acetoacetyl-ACP + proton + Nicotinamide adenine dinucleotide phosphate - reduced <=> (3R)-3-Hydroxyacyl-[acyl-carrier protein] + Nicotinamide adenine dinucleotide phosphate  (cytosol)
   Genes: L089_RS0118835

97. 3-hydroxyacyl-[acyl-carrier-protein] dehydratase (n-C4:0), EC 4.2.1.59
   (3R)-3-Hydroxyacyl-[acyl-carrier protein] => But-2-enoyl-[acyl-carrier protein] + Water  (cytosol)

98. enoyl-[acyl-carrier-protein] reductase (NADH) (n-C4:0), EC 1.3.1.9
   But-2-enoyl-[acyl-carrier protein] + proton + Nicotinamide adenine dinucleotide - reduced => Butyryl-ACP (n-C4:0ACP) + Nicotinamide adenine dinucleotide  (cytosol)
   Genes: L089_RS0116845

99. 3-oxoacyl-[acyl-carrier-protein] synthase (n-C6:0), EC 2.3.1.41
   Butyryl-ACP (n-C4:0ACP) + proton + Malonyl-[acyl-carrier protein] => 3-Oxohexanoyl-[acyl-carrier protein] + acyl carrier protein + Carbon dioxide  (cytosol)
   Genes: (L089_RS0118845 and L089_RS0118825) or L089_RS0106775

100. 3-oxoacyl-[acyl-carrier-protein] reductase (n-C6:0), EC 1.1.1.100
   3-Oxohexanoyl-[acyl-carrier protein] + proton + Nicotinamide adenine dinucleotide phosphate - reduced <=> (R)-3-Hydroxyhexanoyl-[acyl-carrier protein] + Nicotinamide adenine dinucleotide phosphate  (cytosol)
   Genes: L089_RS0118835

101. 3-hydroxyacyl-[acyl-carrier-protein] dehydratase (n-C6:0), EC 4.2.1.59
   (R)-3-Hydroxyhexanoyl-[acyl-carrier protein] => Water + trans-Hex-2-enoyl-[acyl-carrier protein]  (cytosol)

102. enoyl-[acyl-carrier-protein] reductase (NADH) (n-C6:0), EC 1.3.1.9
   proton + Nicotinamide adenine dinucleotide - reduced + trans-Hex-2-enoyl-[acyl-carrier protein] => Hexanoyl-ACP (n-C6:0ACP) + Nicotinamide adenine dinucleotide  (cytosol)
   Genes: L089_RS0116845

103. 3-oxoacyl-[acyl-carrier-protein] synthase (n-C8:0), EC 2.3.1.41
   proton + Hexanoyl-ACP (n-C6:0ACP) + Malonyl-[acyl-carrier protein] => 3-Oxooctanoyl-[acyl-carrier protein] + acyl carrier protein + Carbon dioxide  (cytosol)
   Genes: (L089_RS0118845 and L089_RS0118825) or L089_RS0106775

104. 3-oxoacyl-[acyl-carrier-protein] reductase (n-C8:0), EC 1.1.1.100
   3-Oxooctanoyl-[acyl-carrier protein] + proton + Nicotinamide adenine dinucleotide phosphate - reduced <=> (R)-3-Hydroxyoctanoyl-[acyl-carrier protein] + Nicotinamide adenine dinucleotide phosphate  (cytosol)
   Genes: L089_RS0118835

105. 3-hydroxyacyl-[acyl-carrier-protein] dehydratase (n-C8:0), EC 4.2.1.59
   (R)-3-Hydroxyoctanoyl-[acyl-carrier protein] => Water + trans-Oct-2-enoyl-[acyl-carrier protein]  (cytosol)

106. enoyl-[acyl-carrier-protein] reductase (NADH) (n-C8:0), EC 1.3.1.9
   proton + Nicotinamide adenine dinucleotide - reduced + trans-Oct-2-enoyl-[acyl-carrier protein] => Nicotinamide adenine dinucleotide + Octanoyl-ACP (n-C8:0ACP)  (cytosol)
   Genes: L089_RS0116845

107. 3-oxoacyl-[acyl-carrier-protein] synthase (n-C10:0), EC 2.3.1.41
   proton + Malonyl-[acyl-carrier protein] + Octanoyl-ACP (n-C8:0ACP) => 3-Oxodecanoyl-[acyl-carrier protein] + acyl carrier protein + Carbon dioxide  (cytosol)
   Genes: (L089_RS0118845 and L089_RS0118825) or L089_RS0106775

108. 3-oxoacyl-[acyl-carrier-protein] reductase (n-C10:0), EC 1.1.1.100
   3-Oxodecanoyl-[acyl-carrier protein] + proton + Nicotinamide adenine dinucleotide phosphate - reduced <=> (R)-3-Hydroxydecanoyl-[acyl-carrier protein] + Nicotinamide adenine dinucleotide phosphate  (cytosol)
   Genes: L089_RS0118835

109. 3-hydroxyacyl-[acyl-carrier-protein] dehydratase (n-C10:0), EC 4.2.1.59
   (R)-3-Hydroxydecanoyl-[acyl-carrier protein] => Water + trans-Dec-2-enoyl-[acyl-carrier protein]  (cytosol)

110. enoyl-[acyl-carrier-protein] reductase (NADH) (n-C10:0), EC 1.3.1.9
   proton + Nicotinamide adenine dinucleotide - reduced + trans-Dec-2-enoyl-[acyl-carrier protein] => Decanoyl-ACP (n-C10:0ACP) + Nicotinamide adenine dinucleotide  (cytosol)
   Genes: L089_RS0116845

111. 3-oxoacyl-[acyl-carrier-protein] synthase (n-C12:0), EC 2.3.1.41
   Decanoyl-ACP (n-C10:0ACP) + proton + Malonyl-[acyl-carrier protein] => 3-Oxododecanoyl-[acyl-carrier protein] + acyl carrier protein + Carbon dioxide  (cytosol)
   Genes: (L089_RS0118845 and L089_RS0118825) or L089_RS0106775

112. 3-oxoacyl-[acyl-carrier-protein] reductase (n-C12:0), EC 1.1.1.100
   3-Oxododecanoyl-[acyl-carrier protein] + proton + Nicotinamide adenine dinucleotide phosphate - reduced <=> (R)-3-Hydroxydodecanoyl-[acyl-carrier protein] + Nicotinamide adenine dinucleotide phosphate  (cytosol)
   Genes: L089_RS0118835

113. 3-hydroxyacyl-[acyl-carrier-protein] dehydratase (n-C12:0), EC 4.2.1.59
   (R)-3-Hydroxydodecanoyl-[acyl-carrier protein] => Water + trans-Dodec-2-enoyl-[acyl-carrier protein]  (cytosol)

114. enoyl-[acyl-carrier-protein] reductase (NADH) (n-C12:0), EC 1.3.1.9
   proton + Nicotinamide adenine dinucleotide - reduced + trans-Dodec-2-enoyl-[acyl-carrier protein] => Dodecanoyl-ACP (n-C12:0ACP) + Nicotinamide adenine dinucleotide  (cytosol)
   Genes: L089_RS0116845

115. 3-oxoacyl-[acyl-carrier-protein] synthase (n-C14:0), EC 2.3.1.41
   Dodecanoyl-ACP (n-C12:0ACP) + proton + Malonyl-[acyl-carrier protein] => 3-Oxotetradecanoyl-[acyl-carrier protein] + acyl carrier protein + Carbon dioxide  (cytosol)
   Genes: (L089_RS0118845 and L089_RS0118825) or L089_RS0106775

116. 3-oxoacyl-[acyl-carrier-protein] reductase (n-C14:0), EC 1.1.1.100
   3-Oxotetradecanoyl-[acyl-carrier protein] + proton + Nicotinamide adenine dinucleotide phosphate - reduced <=> (R)-3-Hydroxytetradecanoyl-[acyl-carrier protein] + Nicotinamide adenine dinucleotide phosphate  (cytosol)
   Genes: L089_RS0118835

117. 3-hydroxyacyl-[acyl-carrier-protein] dehydratase (n-C14:0), EC 4.2.1.59
   (R)-3-Hydroxytetradecanoyl-[acyl-carrier protein] => Water + trans-Tetradec-2-enoyl-[acyl-carrier protein]  (cytosol)

118. enoyl-[acyl-carrier-protein] reductase (NADH) (n-C14:0), EC 1.3.1.9
   proton + Nicotinamide adenine dinucleotide - reduced + trans-Tetradec-2-enoyl-[acyl-carrier protein] => Myristoyl-ACP (n-C14:0ACP) + Nicotinamide adenine dinucleotide  (cytosol)
   Genes: L089_RS0116845

119. 3-oxoacyl-[acyl-carrier-protein] synthase (n-C16:0), EC 2.3.1.41
   proton + Malonyl-[acyl-carrier protein] + Myristoyl-ACP (n-C14:0ACP) => 3-Oxohexadecanoyl-[acyl-carrier protein] + acyl carrier protein + Carbon dioxide  (cytosol)
   Genes: (L089_RS0118845 and L089_RS0118825) or L089_RS0106775

120. 3-oxoacyl-[acyl-carrier-protein] reductase (n-C16:0), EC 1.1.1.100
   3-Oxohexadecanoyl-[acyl-carrier protein] + proton + Nicotinamide adenine dinucleotide phosphate - reduced <=> R-3-hydroxypalmitoyl-[acyl-carrier protein] + Nicotinamide adenine dinucleotide phosphate  (cytosol)
   Genes: L089_RS0118835

121. 3-hydroxyacyl-[acyl-carrier-protein] dehydratase (n-C16:0), EC 4.2.1.59
   R-3-hydroxypalmitoyl-[acyl-carrier protein] => Water + trans-Hexadec-2-enoyl-[acyl-carrier protein]  (cytosol)

122. enoyl-[acyl-carrier-protein] reductase (NADH) (n-C16:0), EC 1.3.1.9
   proton + Nicotinamide adenine dinucleotide - reduced + trans-Hexadec-2-enoyl-[acyl-carrier protein] => Nicotinamide adenine dinucleotide + Palmitoyl-ACP (n-C16:0ACP)  (cytosol)
   Genes: L089_RS0116845

123. 3-oxoacyl-[acyl-carrier-protein] synthase (n-C18:0), EC 2.3.1.41
   proton + Malonyl-[acyl-carrier protein] + Palmitoyl-ACP (n-C16:0ACP) => 3-Oxooctadecanoyl-[acyl-carrier protein] + acyl carrier protein + Carbon dioxide  (cytosol)
   Genes: L089_RS0118845 and L089_RS0118825

124. 3-oxoacyl-[acyl-carrier-protein] reductase (n-C18:0), EC 1.1.1.100
   3-Oxooctadecanoyl-[acyl-carrier protein] + proton + Nicotinamide adenine dinucleotide phosphate - reduced <=> (R)-3-Hydroxyoctadecanoyl-[acyl-carrier protein] + Nicotinamide adenine dinucleotide phosphate  (cytosol)
   Genes: L089_RS0118835

125. 3-hydroxyacyl-[acyl-carrier-protein] dehydratase (n-C18:0), EC 4.2.1.59
   (R)-3-Hydroxyoctadecanoyl-[acyl-carrier protein] => Water + trans-octadec-2-enoyl-[acyl-carrier protein]  (cytosol)

126. enoyl-[acyl-carrier-protein] reductase (NADH) (n-C18:0), EC 1.3.1.9
   proton + Nicotinamide adenine dinucleotide - reduced + trans-octadec-2-enoyl-[acyl-carrier protein] => Nicotinamide adenine dinucleotide + Octadecanoyl-ACP (n-C18:0ACP)  (cytosol)
   Genes: L089_RS0116845

127. Palmitoyl Coenzyme A Hydrolase
   docosanoylcoa + Water <=> Coenzyme A + Behenic acid + proton  (cytosol)
   Genes: L089_RS0103365 or WP_023243046.1

128. Palmitoyl Coenzyme A Hydrolase, EC 3.1.2.2
   Water + tetracosanoyl-CoA (n-C24:0CoA) <=> Coenzyme A + proton + lignocerate  (cytosol)
   Genes: WP_023243046.1 or L089_RS0103365

129. RE3237
   Water + nervonyl coenzyme A <=> Coenzyme A + proton + nervonate  (cytosol)
   Genes: L089_RS0103365 or WP_023243046.1

130. RE3238
   11-cis-eicosenoyl-CoA + Water <=> Eicosenoic acid + Coenzyme A + proton  (cytosol)
   Genes: L089_RS0103365 or WP_023243046.1

131. RE3239
   cis-13-docosenoyl-CoA + Water <=> Coenzyme A + docosenoic acid (C22:1) + proton  (cytosol)
   Genes: L089_RS0103365 or WP_023243046.1

Subsystem: Fatty acid synthesis